SRR9220228.asm1 (Gibbons-Lab/2021_microbiome_course_data): genome-scale metabolic model of an organism or community that the file does not name
File SRR9220228.asm1.xml.gz in the GitHub repository Gibbons-Lab/2021_microbiome_course_data.
Description: This model was built with CarveMe version 1.5.1

The model has 4076 reactions, 2253 metabolites and 1606 genes. Metabolites by compartment: cytosol 1308, periplasm 479, extracellular space 466.
The model file names no subsystems; reactions are grouped by the subsystem or pathway that their identifiers have in BiGG, VMH, KEGG or MetaCyc, so a group may be only a fragment of its pathway.

Subsystems (reactions, genes):
- Exchange and demand reactions: 462, 0
- Transport, Inner Membrane: 404, 331
- Transport, Outer Membrane Porin: 287, 13
- Transport: 232, 251
- Alternate Carbon Metabolism: 212, 260
- Cofactor and Prosthetic Group Biosynthesis: 165, 186
- Glycerophospholipid metabolism: 162, 29
- Nucleotide Salvage Pathway: 151, 128
- Fatty Acid Metabolism: 141, 18
- Inorganic Ion Transport and Metabolism: 110, 108
- PHAs Metabolism: 96, 4
- Transport, Outer Membrane: 93, 26
- Transport, extracellular: 65, 76
- Oxidative Phosphorylation: 60, 119
- Arginine and proline metabolism: 58, 55
- Membrane Lipid Metabolism: 57, 25
- Reactions with no subsystem: 55, 50
- Cell Envelope Biosynthesis: 53, 40
- Nucleotide Metabolism: 48, 20
- Amino Acid Metabolism: 45, 20
- Murein Recycling: 38, 46
- Glycolysis / Gluconeogenesis: 32, 60
- Purine and Pyrimidine Biosynthesis: 31, 35
- Methionine Metabolism: 30, 27
- Nitrogen metabolism: 29, 36
- Tyrosine, Tryptophan, and Phenylalanine Metabolism: 25, 37
- Valine, leucine, and isoleucine metabolism: 24, 33
- Transport, ABC system: 23, 26
- Cofactor and Prosthetic Group Metabolism: 22, 28
- Alternate Carbon and Nitrogen source, Amines and Polyamines Metabolism: 21, 13
- Cysteine Metabolism: 20, 38
- Pyruvate metabolism: 20, 42
- Amino acids and related molecules: 20, 20
- Citric Acid Cycle: 19, 42
- Transport, solvent extrusion: 19, 11
- Carbohydrates and related molecules: 18, 16
- Threonine and Lysine Metabolism: 18, 31
- Glycine and Serine Metabolism: 17, 31
- Butanoate metabolism: 17, 24
- Folate Metabolism: 17, 23
- Histidine metabolism: 15, 14
- Pentose phosphate pathway: 15, 26
- Murein Biosynthesis: 15, 19
- Alternate Carbon and Nitrogen source, Dipeptide Metabolism: 14, 2
- Starch and sucrose metabolism: 14, 15
- ATP-driven transport: 13, 17
- Valine, leucine and isoleucine degradation: 12, 19
- 4 hydroxyphenylacetate catabolism: 11, 9
- Energy Production and Conversion: 11, 9
- Purine metabolism: 11, 10
- Alanine and Aspartate Metabolism: 11, 20
- Lysine metabolism: 11, 11
- Iron uptake and metabolism: 11, 8
- Xenobiotic tolerance: 11, 4
- Carbohydrate Metabolism: 10, 8
- Lipids: 10, 12
- Alternate Carbon and Nitrogen source, D Amino acids Metabolism: 9, 2
- Aromatic Compounds Degradation, Toluene Pathway: 9, 1
- Fructose and mannose metabolism: 9, 14
- Pyrimidine metabolism: 9, 7
- Glutamate metabolism: 9, 21
- Central Metabolism: 8, 12
- Aromatic Compounds Degradation, B Ketoadipate pathway: 8, 9
- Methylglyoxal Metabolism: 8, 18
- Fatty Acid Degradation: 8, 10
- Vitamins and Cofactor Biosynthesis: 8, 6
- Lipid Metabolism: 8, 7
- Phenylalanine, tyrosine and tryptophan biosynthesis: 8, 8
- Glycine, serine and threonine metabolism: 8, 14
- Aromatic Compound degradation: 8, 8
- Secondary transporters: 8, 10
- Phosphate and sulfur: 8, 3
- Anaplerotic Reactions: 8, 11
- Metabolite Repair: 8, 2
- Alternate Carbon, Levulinate Metabolism: 7, 2
- Lysine biosynthesis: 7, 5
- Nucleotides: 7, 7
- Energy Metabolism: 7, 15
- Fatty acid activation: 7, 7
- Glyoxylate Metabolism: 6, 11
- Aromatic Compounds Degradation, Nicotinic acid pathway: 6, 2
- Propanoate metabolism: 6, 5
- Heavy Metal Tolerance: 6, 3
- Terpenoid backbone biosynthesis: 6, 4
- NAD Metabolism: 6, 7
- Polyprenyl Metabolism: 6, 4
- Aromatic Acid Breakdown: 5, 10
- Nucleotides and nucleic acids: 5, 5
- Redox Metabolism: 5, 9
- Tryptophan metabolism: 5, 10
- Alternate Carbon and Nitrogen source, Nucleotide Metabolism: 5, 2
- PEP-dependent transporter: 5, 15
- Membrane bioenergetics: 5, 15
- Glyoxylate and dicarboxylate metabolism: 5, 12
- Folate biosynthesis: 5, 5
- Tyrosine metabolism: 5, 3
- Selenoamino acid metabolism: 4, 6
- Transport of unknown mechanism: 4, 1
- TCA cycle: 4, 7
- Sulfur metabolism: 4, 5
- Galactose metabolism: 4, 3
- Pyrimidine catabolism: 4, 3
- Sterol Biosynthesis: 4, 1
- Fatty acid synthesis: 4, 8
- Xylan Metabolism: 4, 1
- Phenylalanine metabolism: 4, 9
- Glycolysis: 3, 3
- Riboflavin metabolism: 3, 8
- Phosphonate and phosphinate metabolism: 3, 1
- Thiamine metabolism: 3, 2
- Purine metabolism (De novo): 3, 4
- Glycerolipid metabolism: 3, 11
- Vitamin B12 and protoheme metabolism: 3, 2
- Other Amino Acid Metabolism: 3, 4
- Nicotinate and nicotinamide metabolism: 3, 2
- Cell Envelope Biosynthesis, Cellulose Metabolism: 3, 5
- Lysine degradation: 3, 4
- One carbon pool by folate: 3, 5
- Oxidoreduction of electron transfer metabolites: 3, 5
- Alternate Carbon source: 3, 5
- Glutathione metabolism: 3, 4
- Respiratory chain: 3, 11
- Inorganic polyphosphates metabolism: 3, 2
- Channel-type facilitator: 3, 10
- Cell Wall/Membrane/Envelope Metabolism: 3, 3
- Inositol phosphate metabolism: 3, 3
- Alternate Carbon: 2, 2
- Pantothenate and CoA biosynthesis: 2, 2
- Ubiquinone and other terpenoid-quinone biosynthesis: 2, 2
- Benzoate degradation: 2, 2
- penicillin breakdown: 2, 4
- Coenzymes and prosthetic groups: 2, 2
- Stickland Reaction: 2, 2
- beta-Alanine metabolism: 2, 2
- Alternate Carbon and Nitrogen source, Ectoine Metabolism: 2, 2
- ROS Detoxification: 2, 4
- Glycerolipid Synthesis: 2, 2
- Sulfite metabolism: 2, 4
- Aromatic Compounds Degradation, Phenylacetyl CoA Catabolom: 2, 1
- Phenylacetyl-CoA pathway: 2, 5
- Putative Transporters: 2, 2
- Glucan Metabolism: 2, 1
- Mannitol Metabolism: 2, 1
- Nitrite metabolism: 2, 2
- Biomass and maintenance functions: 2, 2
- Gluconeogenesis: 2, 4
- Vitamin B6 metabolism: 2, 3
- Aminosugar metabolism: 2, 4
- Alanine, aspartate and glutamate metabolism: 1, 2
- Urea cycle and metabolism of amino groups: 1, 2
- Cofactor and Prosthetic Group Biosynthesis, Thiamine Metabolism: 1, 0
- PHB byosynthesis: 1, 1
- Aminosugars metabolism: 1, 1
- Glycolysis/Gluconeogensis/Butanoate metabolism: 1, 0
- Amino acid metabolism: Valine, Leucine and Isoleucine biosynthesis: 1, 3
- Alternate Carbon, Butanediol Metabolism: 1, 2
- Vitamins & Cofactor Biosynthesis: 1, 0
- IMP Biosynthesis: 1, 2
- Ubiquinone Biosynthesis: 1, 1
- Cofactor and Prosthetic Group Biosynthesis, Pantothenate and CoA Biosynthesis: 1, 1
- Urea cycle/amino group metabolism: 1, 1
- ARG transport: 1, 1
- Carbon metabolism: 1, 2
- UTP/CTP de novo Synthesis: 1, 1
- Methionine Salvage: 1, 0
- Methane metabolism: 1, 10
- Photosynthesis: 1, 2
- Cholesterol metabolism: 1, 3
- Calvin cycle/Pentose phosphate pathway: 1, 1
- Hydrogen production: 1, 2
- Teichoic acid biosynthesis: 1, 1
- Citrate cycle (TCA cycle): 1, 1
- Fatty acid elongation: 1, 7
- Laminarine Metabolism: 1, 1
- Membrane Metabolism: 1, 2
- Cofactor and Prosthetic Group Biosynthesis, Terpenoid backbone biosynthesis: 1, 1
- 1 2 Propanediol Catabolism: 1, 2
- Inositol Metabolism: 1, 2
- Cofactor biosynthesis: Folate biosynthesis: 1, 1
- Other: 1, 0
- NO3 transport: 1, 2
- Porphyrin and chlorophyll metabolism: 1, 1
- Pyruvate metabolism/TCA Reactions: 1, 1
- Glyoxylate Biosynthesis: 1, 0
- Aromatic Compounds Degradation, Homogentisate pathway: 1, 0
- Phosphonate and phosphate metabolism: 1, 2
- CoA Biosynthesis: 1, 1
- Translation: 1, 2
- Raffinose Metabolism: 1, 1
- superoxide radicals degradation: 1, 1
- FUM transport: 1, 1
- Sulfur Cysteine and methionine metabolism: 1, 1
- UREA CYCLE: 1, 1

Biomass reaction Biomass reaction: 0.000223 10-Formyltetrahydrofolate + 0.513689 L-Alanine + 0.000223 S-Adenosyl-L-methionine + 0.295792 L-Arginine + 0.241055 L-Asparagine + 0.241055 L-Aspartate + 54.1248 ATP + 0.005205 Calcium + 0.005205 Chloride + 0.000576 Coenzyme A + 0.0001 Co2+ + 0.133508 CTP + 0.000709 Copper + 0.09158 L-Cysteine + 0.026166 DATP + 0.027017 DCTP + 0.027017 DGTP + 0.026166 DTTP + 0.000223 Flavin adenine dinucleotide oxidized + 0.006715 Fe2+ + 0.007808 Iron (Fe3+) + 0.26316 L-Glutamine + 0.26316 L-Glutamate + 0.612638 Glycine + 0.215096 GTP + 48.6015 H2O + 0.094738 L-Histidine + 0.290529 L-Isoleucine + 0.195193 Potassium + 0.450531 L-Leucine + 0.343161 L-Lysine + 0.153686 L-Methionine + 0.008675 Magnesium + 0.000223 5,10-Methylenetetrahydrofolate + 0.000691 Manganese + 0.0001 Menaquinol 8 + 0.001831 Nicotinamide adenine dinucleotide + 0.000447 Nicotinamide adenine dinucleotide phosphate + 0.185265 L-Phenylalanine + 0.221055 L-Proline + 0.000223 Pyridoxal 5'-phosphate + 0.000223 Riboflavin C17H20N4O6 + 0.215792 L-Serine + 0.004338 Sulfate + 0.000223 5,6,7,8-Tetrahydrofolate + 0.000223 Thiamine diphosphate + 0.253687 L-Threonine + 0.056843 L-Tryptophan + 0.137896 L-Tyrosine + 0.1 Undecaprenyl-diphospho-N-acetylmuramoyl-(N-acetylglucosamine)-L-ala-D-glu-meso-2,6-diaminopimeloyl-D-ala-D-ala + 0.144104 UTP + 0.423162 L-Valine + 0.000341 Zinc => 53.95 ADP + 53.95 H+ + 53.9457 Phosphate + 0.773903 Diphosphate